Nucleotide interconversion in Staphylococcus aureus M0294
Subsystem of AGORA2 Staphylococcus aureus M0294, a genome-scale metabolic model of Staphylococcus aureus M0294, version 2.01. It holds 67 reactions and 30 genes.

- 2,3-cyclic UMP(1-) + H2O -> 3-UMP(2-) + H+ in the cytosol. 2,3-Cyclic UMP 3-nucleotidohydrolase (EC 3.1.4.16), encoded by I890_RS12970 or I890_RS08685.
- 2,3-Cyclic CMP + H2O -> 3-cmp + H+ in the cytosol. 2,3-Cyclic CMP 3-nucleotidohydrolase (EC 3.1.4.16), encoded by I890_RS08685 or I890_RS12970.
- 2,3-Cyclic AMP + H2O -> 3-AMP(2-) + H+ in the cytosol. 2,3-Cyclic AMP 3-nucleotidohydrolase (EC 3.1.4.16), encoded by I890_RS08685 or I890_RS12970.
- 2,3-Cyclic GMP + H2O -> 3-GMP + H+ in the cytosol. 2,3-Cyclic GMP 3-nucleotidohydrolase (EC 3.1.4.16), encoded by I890_RS12970 or I890_RS08685.
- AMP + ATP <-> 2 ADP in the cytosol. Adenylate Kinase (EC 2.7.4.3), encoded by 1303781.3.311_17.peg.
- AMP + triphosphate(5-) <-> ADP + Diphosphate in the cytosol. adenylate kinase (Inorganic triphosphate) (EC 2.7.4.3), encoded by I890_RS05645.
- AMP + GTP <-> ADP + GDP in the cytosol. Adentylate Kinase (GTP) (EC 2.7.4.10, 2.7.4.4), encoded by 1303781.3.311_17.peg.
- ATP -> 3,5-cyclic AMP(1-) + Diphosphate in the cytosol. Adenylate Cyclase (EC 4.6.1.1), encoded by I890_RS12870 or I890_RS12870.
- ADPribose + H2O -> AMP + 2 H+ + alpha-D-Ribose 5-phosphate in the cytosol. ADPribose Diphosphatase (EC 3.6.1.13), encoded by I890_RS15625.
- H2O + adenosine 3,5-bismonophosphate(4-) -> AMP + phosphate in the cytosol. 3, 5-Bisphosphate Nucleotidase (EC 3.1.3.7, 3.1.3.97), no gene assigned.
- ATP + Cytidine -> ADP + CMP + H+ in the cytosol. ATPcytidine 5-Phosphotransferase (EC 2.7.1.213, 2.7.1.48), encoded by I890_RS16175.
- Cytidine + GTP -> CMP + GDP + H+ in the cytosol. cytidine kinase (GTP) (EC 2.7.1.213, 2.7.1.48), encoded by I890_RS16175.
- ATP + CMP <-> ADP + CDP in the cytosol. Cytidylate Kinase (CMP) (EC 2.7.4.14, 2.7.4.25), encoded by I890_RS15200.
- AMP + CTP <-> ADP + CDP in the cytosol. adenylate kinase (CTP), encoded by 1303781.3.311_17.peg.
- ATP + CDP <-> ADP + CTP in the cytosol. Nucleoside-Diphosphate Kinase (ATP:CDP) (EC 2.7.4.6), encoded by I890_RS15160.
- CTP + Reduced thioredoxin -> dCTP + H2O + Oxidized thioredoxin in the cytosol. ribonucleoside-triphosphate reductase (CTP) (EC 1.17.4.2), encoded by I890_RS07540.
- AMP + dCTP <-> ADP + dCDP in the cytosol. adenylate kinase (dCTP), encoded by 1303781.3.311_17.peg.
- ATP + dCMP <-> ADP + dCDP in the cytosol. Cytidylate Kinase (dCMP) (EC 2.7.4.13, 2.7.4.14, 2.7.4.25), encoded by I890_RS15200.
- ATP + dCDP <-> ADP + dCTP in the cytosol. Nucleoside-Diphosphate Kinase (ATP:dCDP) (EC 2.7.4.6), encoded by I890_RS15160.
- CDP + Reduced thioredoxin -> dCDP + H2O + Oxidized thioredoxin in the cytosol. Ribonucleoside-Diphosphate Reductase (CDP) (EC 1.17.4.1), encoded by I890_RS11685 and I890_RS11695 and I890_RS11690.
- ATP + Deoxyuridine -> ADP + dUMP + H+ in the cytosol. Deoxyuridine Kinase (ATP:Deoxyuridine) (EC 2.7.1.145, 2.7.1.21), encoded by I890_RS05105.
- dUMP + 5,10-Methylenetetrahydrofolate -> 7,8-Dihydrofolate + dTMP in the cytosol. Thymidylate Synthase (EC 2.1.1.45), encoded by 1303781.3.2157_20.peg.
- ATP + dTMP -> ADP + dTDP in the cytosol. DTMP Kinase (EC 2.7.4.12, 2.7.4.13, 2.7.4.9), encoded by I890_RS10215.
- AMP + dTTP <-> ADP + dTDP in the cytosol. adenylate kinase (dTTP), encoded by 1303781.3.311_17.peg.
- ATP + dTDP <-> ADP + dTTP in the cytosol. Nucleoside-Diphosphate Kinase (ATP:dTDP) (EC 2.7.4.6), encoded by I890_RS15160.
- Deoxyuridine + phosphate <-> 2-Deoxy-D-ribose 1-phosphate + uracil in the cytosol. Deoxyuridine Phosphorylase (EC 2.4.2.1, 2.4.2.2, 2.4.2.3, 2.4.2.4), encoded by (I890_RS05200 or I890_RS08640) or I890_RS05190.
- H2O + Inosine -> Hypoxanthine + D-ribose in the cytosol. Inosine hydrolase (EC 3.2.2.8), encoded by I890_RS09165.
- ATP + GDP <-> ADP + GTP in the cytosol. Nucleoside-Diphosphate Kinase (ATP:GDP) (EC 2.7.4.6), encoded by I890_RS15160.
- ATP + UDP <-> ADP + UTP in the cytosol. Nucleoside-Diphosphate Kinase (ATP:UDP) (EC 2.7.4.6), encoded by 1303781.3.2199_16.peg.
- ATP + Ammonium + UTP -> ADP + CTP + 2 H+ + phosphate in the cytosol. CTP Synthase (NH3) (EC 6.3.4.2), encoded by I890_RS05145.
- Cytidine + UTP -> CMP + H+ + UDP in the cytosol. UTPcytidine 5-phosphotransferase (EC 2.7.1.48), encoded by I890_RS16175.
- Reduced thioredoxin + UTP -> dUTP + H2O + Oxidized thioredoxin in the cytosol. ribonucleoside-triphosphate reductase (UTP) (EC 1.17.4.2), encoded by I890_RS07540.
- AMP + dUTP <-> ADP + dUDP in the cytosol. adenylate kinase (dUTP), encoded by 1303781.3.311_17.peg.
- ATP + dUDP <-> ADP + dUTP in the cytosol. Nucleoside-Diphosphate Kinase (ATP:dUDP) (EC 2.7.4.6), encoded by I890_RS15160.
- AMP + UTP <-> ADP + UDP in the cytosol. Uridine triphosphate:AMP phosphotransferase (EC 2.7.4.10), encoded by 1303781.3.311_17.peg.
- AMP + H2O -> Adenosine + phosphate in the cytosol. 5-Nucleotidase (AMP) (EC 3.1.3.5), encoded by I890_RS08135.
- Adenosine + phosphate <-> Adenine + alpha-D-Ribose 1-phosphate in the cytosol. Purine-Nucleoside Phosphorylase (Adenosine) (EC 2.4.2.1), encoded by I890_RS05200 or I890_RS08640.
- phosphate + xanthosine <-> alpha-D-Ribose 1-phosphate + Xanthine in the cytosol. Purine-Nucleoside Phosphorylase (Xanthosine) (EC 2.4.2.-, 2.4.2.1), encoded by I890_RS08640 or I890_RS05200.
- ADP + Reduced thioredoxin -> dADP + H2O + Oxidized thioredoxin in the cytosol. Ribonucleoside-Diphosphate Reductase (ADP) (EC 1.17.4.1), encoded by I890_RS11690 and I890_RS11685 and I890_RS11695.
- AMP + dATP <-> ADP + dADP in the cytosol. adenylate kinase (dATP), encoded by 1303781.3.311_17.peg.
- dATP + GMP <-> dADP + GDP in the cytosol. guanylate kinase (GMPdATP) (EC 2.7.4.8), encoded by I890_RS13885.
- ATP + dADP <-> ADP + dATP in the cytosol. Nucleoside-Diphosphate Kinase (ATP:dADP) (EC 2.7.4.6), encoded by I890_RS15160.
- ATP + dAMP(2-) <-> ADP + dADP in the cytosol. ATP:AMP Phosphotransferase Ec:2.7.4.11, encoded by I890_RS05645.
- GDP + Reduced thioredoxin -> dGDP + H2O + Oxidized thioredoxin in the cytosol. Ribonucleoside-Diphosphate Reductase (GDP) (EC 1.17.4.1), encoded by I890_RS11690 and I890_RS11685 and I890_RS11695.
- AMP + dGTP <-> ADP + dGDP in the cytosol. adenylate kinase (dGTP), encoded by 1303781.3.311_17.peg.
- ATP + dGMP <-> ADP + dGDP in the cytosol. Deoxyguanylate Kinase (dGMP:ATP) (EC 2.7.4.12, 2.7.4.13, 2.7.4.8), encoded by I890_RS13885.
- ATP + dGDP <-> ADP + dGTP in the cytosol. Nucleoside-Diphosphate Kinase (ATP:dGDP) (EC 2.7.4.6), encoded by I890_RS15160.
- Reduced thioredoxin + UDP -> dUDP + H2O + Oxidized thioredoxin in the cytosol. Ribonucleoside-Diphosphate Reductase (UDP) (EC 1.17.4.1), encoded by I890_RS11690 and I890_RS11685 and I890_RS11695.
- ATP + Reduced thioredoxin -> dATP + H2O + Oxidized thioredoxin in the cytosol. ribonucleoside-triphosphate reductase (ATP) (EC 1.17.4.2), encoded by I890_RS07540.
- GTP + Reduced thioredoxin -> dGTP + H2O + Oxidized thioredoxin in the cytosol. ribonucleoside-triphosphate reductase (GTP) (EC 1.17.4.2), encoded by I890_RS07540.
- ATP + Thymidine -> ADP + dTMP + H+ in the cytosol. Thymidine Kinase (ATP:Thymidine) (EC 2.7.1.145, 2.7.1.21), encoded by I890_RS05105.
- ATP + UMP -> ADP + UDP in the cytosol. uridylate kinase (UMP) (EC 2.7.4.22), no gene assigned.
- L-aspartate + GTP + IMP -> N6-(1,2-Dicarboxyethyl)-AMP + GDP + 2 H+ + phosphate in the cytosol. Adenylosuccinate Synthase (EC 6.3.4.4), encoded by 1303781.3.810.peg.
- Cytidine + ITP(3-) -> CMP + H+ + IDP(3-) in the cytosol. ITPcytidine 5-phosphotransferase (EC 2.7.4.14), encoded by I890_RS15200.
- ATP + IDP(3-) <-> ADP + ITP(3-) in the cytosol. Nucleoside-Diphosphate Kinase (ATP:IDP) (EC 2.7.4.6), encoded by I890_RS15160.
- ATP + 2-deoxyadenosine -> ADP + dAMP(2-) + H+ in the cytosol. Deoxyadenosine Kinase (EC 2.7.1.145, 2.7.1.74, 2.7.1.76), encoded by (I890_RS10835 or I890_RS10830) and (I890_RS10830 or I890_RS10835).
- dAMP(2-) + H2O -> 2-deoxyadenosine + phosphate in the cytosol. 5-Nucleotidase (dAMP) (EC 3.1.3.5, 3.1.3.89), encoded by I890_RS08135.
- ATP + GMP <-> ADP + GDP in the cytosol. Guanylate Kinase (GMP:ATP) (EC 2.7.4.8), encoded by I890_RS13885.
- GMP + 2 H+ + NADPH -> IMP + NADP+ + Ammonium in the cytosol. GMP Reductase (EC 1.7.1.7), encoded by 1303781.3.2070.peg.
- H2O + IMP + NAD+ -> H+ + NADH + Xanthosine 5-phosphate in the cytosol. IMP Dehydrogenase (EC 1.1.1.205), encoded by 1303781.3.1173_21.peg.
- ATP + L-glutamine + H2O + Xanthosine 5-phosphate -> AMP + L-glutamate + GMP + 2 H+ + Diphosphate in the cytosol. GMP Synthase (EC 6.3.5.2), encoded by 1303781.3.1172_17.peg.
- GMP + H2O -> Guanosine + phosphate in the cytosol. 5-Nucleotidase (GMP) (EC 3.1.3.5), encoded by I890_RS08135.
- Guanosine + H2O -> Guanine + D-ribose in the cytosol. Guanosine ribohydrolase (EC 3.2.2.1), encoded by I890_RS09165.
- H2O + Xanthosine 5-phosphate -> phosphate + xanthosine in the cytosol. 5-Nucleotidase (XMP) (EC 3.1.3.5), encoded by I890_RS08135.
- H2O + xanthosine -> D-ribose + Xanthine in the cytosol. Xanthosine hydrolase (EC 3.2.2.8), encoded by I890_RS09165.
- dGMP + H2O -> Deoxyguanosine + phosphate in the cytosol. 5-Nucleotidase (dGMP) (EC 3.1.3.5, 3.1.3.89), encoded by I890_RS08135.
- ATP + Deoxyguanosine -> ADP + dGMP + H+ in the cytosol. ATP:Deoxyguanosine 5-Phosphotransferase (EC 2.7.1.113), encoded by (I890_RS10830 or I890_RS10835) and (I890_RS10830 or I890_RS10835).